Path2Models BMID000000142763: Fructose and mannose metabolism
Organism: Thermoplasmatales archaeon BRNA1
9 reactions and 6 genes.
The model assigns no subsystems; reactions are grouped by the KEGG pathway of their KEGG reaction, so a group may be only a fragment of its pathway. Arrows are two-way because the pipeline did not curate directions.

1. D-fructose-1,6-bisphosphate D-glyceraldehyde-3-phosphate-lyase (glycerone-phosphate-forming) (MNXR2184_i), EC 4.1.2.13
   D-fructofuranose 1,6-bisphosphate(4-) <-> D-glyceraldehyde 3-phosphate + glycerone phosphate  (intracellular)
   Genes: TALC_00560 or TALC_00681
   KEGG R01068, R01070

2. D-glyceraldehyde-3-phosphate aldose-ketose-isomerase (MNXR5115_i), EC 5.3.1.1
   glycerone phosphate <-> D-glyceraldehyde 3-phosphate  (intracellular)
   Genes: TALC_00680
   KEGG R01015

3. D-Fructose 1-phosphate D-glyceraldehyde-3-phosphate-lyase (MNXR2185_i), EC 4.1.2.13
   D-glyceraldehyde + glycerone phosphate <-> D-fructofuranose 1-phosphate(2-)  (intracellular)
   Genes: TALC_00560 or TALC_00681
   KEGG R02568

4. L-Fuculose-1-phosphate lactaldehyde-lyase (MNXR2194_i), EC 4.1.2.17
   (S)-lactaldehyde + glycerone phosphate <-> L-fuculose 1-phosphate(2-)  (intracellular)
   Genes: TALC_00246
   KEGG R02262

5. D-Fructose-1,6-bisphosphate 1-phosphohydrolase (MNXR39683_i), EC 3.1.3.11
   H2O + D-fructofuranose 1,6-bisphosphate(4-) <-> beta-D-fructofuranose 6-phosphate(2-) + phosphate  (intracellular)
   Genes: TALC_00681
   KEGG R00762, R04780

6. D-mannose-6-phosphate aldose-ketose-isomerase (MNXR35641_i), EC 5.3.1.8
   beta-D-fructofuranose 6-phosphate(2-) <-> D-mannopyranose 6-phosphate(2-)  (intracellular)
   Genes: TALC_00585
   KEGG R00772, R01819

7. D-mannose 6-phosphate 1,6-phosphomutase (MNXR4351_i), EC 5.4.2.8
   alpha-D-mannose 1-phosphate(2-) <-> D-mannopyranose 6-phosphate(2-)  (intracellular)
   Genes: TALC_00241
   KEGG R01818

8. ATP:D-fructose-6-phosphate 1-phosphotransferase (MNXR39694_i), EC 2.7.1.11
   H(+) + D-fructofuranose 1,6-bisphosphate(4-) + ADP <-> ATP + beta-D-fructofuranose 6-phosphate(2-)  (intracellular)
   Genes: TALC_00681
   KEGG R00756, R04779

9. diphosphate:D-fructose-6-phosphate 1-phosphotransferase (MNXR39690_i), EC 2.7.1.90
   H(+) + D-fructofuranose 1,6-bisphosphate(4-) + phosphate <-> diphosphate(3-) + beta-D-fructofuranose 6-phosphate(2-)  (intracellular)
   Genes: TALC_00681
   KEGG R00764, R02073